One subsystem of AGORA2 Campylobacter coli 132 6, a genome-scale metabolic model of Campylobacter coli 132 6, version 2.01: 3 reactions and 2 genes.

1. alpha,beta-Dihydroxyethyl-TPP:formaldehyde glycolaldehydetransferase
   alpha,beta-Dihydroxyethyl-ThDP + formaldehyde <-> glycerone + H+ + Thiamine diphosphate  (cytosol)
   Genes: WP_002812341.1

2. D-Xylulose-5-phosphate:formaldehyde glycolaldehydetransferase
   formaldehyde + D-xylulose 5-phosphate(2-) <-> glycerone + Glyceraldehyde 3-phosphate  (cytosol)
   Genes: WP_002812341.1

3. 5,10-Methylenetetrahydromethanopterin: NADP+ Oxidoreductase
   5,10-Methylenetetrahydromethanopterin + NADP+ <-> 5,10-Methenyl-5,6,7,8-tetrahydromethanopterin + NADPH  (cytosol)
   Genes: WP_002812073.1

Subsystem: Methane metabolism